Reduced_model_CF_WT_P6_Bio142 (LewisLabUCSD/iCHO3K): TRANSPORT, MITOCHONDRIAL (part 1 of 2)
Organism: an organism or community that the file does not name
283 reactions and 64 genes.

- H+ [cytosol] + 3-methyl-2-oxobutanoate [cytosol] <-> H+ [mitochondrion] + 3-methyl-2-oxobutanoate [mitochondrion]. 3-methyl-2-oxobutanoate mitochondrial transport via proton symport, no gene assigned.
- H+ [cytosol] + (s)-3-methyl-2-oxopentanoate [cytosol] <-> H+ [mitochondrion] + (s)-3-methyl-2-oxopentanoate [mitochondrion]. 3-Methyl-2-oxopentanoate mitochondrial transport via proton symport, no gene assigned.
- H+ [cytosol] + 4-methyl-2-oxopentanoate [cytosol] <-> H+ [mitochondrion] + 4-methyl-2-oxopentanoate [mitochondrion]. 4-methyl-2-oxopentanoate mitochondrial transport via proton symport, no gene assigned.
- H+ [cytosol] + 5,8,11,14,17-eicosapentenoic acid [mitochondrion] -> H+ [mitochondrion] + 5,8,11,14,17-eicosapentenoic acid [cytosol]. Transport of 5, 8, 11, 14, 17-Eicosapentenoic Acid, Mitochondrial, encoded by Ucp1.
- H+ [cytosol] + acetoacetate [cytosol] <-> H+ [mitochondrion] + acetoacetate [mitochondrion]. Acetoacetate mitochondrial transport via H+ symport, encoded by Slc16a1.
- acetaldehyde [mitochondrion] <-> acetaldehyde [cytosol]. acetaldehyde mitochondrial diffusion, no gene assigned.
- H+ [cytosol] + Acetone [cytosol] <-> H+ [mitochondrion] + Acetone [mitochondrion]. acetone mitochondrial transport via proton symport, encoded by Slc16a1.
- o acetylcarnitine c9h17no4 [cytosol] -> o acetylcarnitine c9h17no4 [mitochondrion]. O-acetylcarnintine transport into mitochondria via diffusion, encoded by Slc25a20.
- o acetylcarnitine c9h17no4 [cytosol] + l-carnitine [mitochondrion] <-> o acetylcarnitine c9h17no4 [mitochondrion] + l-carnitine [cytosol]. Mitochondrial Carrier (Mc) Tcdb:2.A.29.8.3, encoded by Slc25a20.
- l-carnitine [cytosol] + Lauroylcarnitine [mitochondrion] <-> l-carnitine [mitochondrion] + Lauroylcarnitine [cytosol]. HMR 2603, encoded by Slc25a20.
- l-carnitine [mitochondrion] -> l-carnitine [cytosol]. L-carnitine transport out of mitochondria via diffusion, encoded by Slc25a20.
- l-carnitine [cytosol] + tridecanoylcarnitine [mitochondrion] <-> l-carnitine [mitochondrion] + tridecanoylcarnitine [cytosol]. HMR_2606, encoded by Slc25a20.
- CoA + Lauroylcarnitine <-> l-carnitine + dodecanoyl-coa (n-c12:0coa) in the mitochondrion. Carnitine O-Acetyltransferase, encoded by Crat or Cpt2.
- CoA + tridecanoylcarnitine <-> l-carnitine + tridecanoyl coenzyme a in the mitochondrion. Carnitine O-Acetyltransferase, encoded by Crat or Cpt2.
- l-carnitine [cytosol] + tetradecanoylcarnitine [mitochondrion] <-> l-carnitine [mitochondrion] + tetradecanoylcarnitine [cytosol]. HMR 2609, encoded by Slc25a20.
- 2 H+ + l-carnitine + 9e-tetradecenoyl coenzyme a <-> CoA + tetradecanoylcarnitine in the mitochondrion. Carnitine O-Acetyltransferase, encoded by Crat or Cpt2.
- l-carnitine [cytosol] + tetradecenoylcarnitine(7) [mitochondrion] <-> l-carnitine [mitochondrion] + tetradecenoylcarnitine(7) [cytosol]. HMR_2616, encoded by Slc25a20.
- l-carnitine + cis-7-tetradecenoyl-CoA <-> CoA + tetradecenoylcarnitine(7) in the mitochondrion. Carnitine O-Acetyltransferase, encoded by Crat or Cpt2.
- l-carnitine [cytosol] + tetradecenoylcarnitine(9) [mitochondrion] <-> l-carnitine [mitochondrion] + tetradecenoylcarnitine(9) [cytosol]. HMR 2621, encoded by Slc25a20.
- l-carnitine + (5Z)-tetradecenoyl-CoA(4-) <-> CoA + tetradecenoylcarnitine(9) in the mitochondrion. Carnitine O-Acetyltransferase, encoded by Crat or Cpt2.
- l-carnitine [cytosol] + pendtadenoyl carnitine [mitochondrion] <-> l-carnitine [mitochondrion] + pendtadenoyl carnitine [cytosol]. HMR 2624, encoded by Slc25a20.
- l-carnitine [cytosol] + trans-hexadec-2-enoyl carnitine [mitochondrion] <-> l-carnitine [mitochondrion] + trans-hexadec-2-enoyl carnitine [cytosol]. HMR 2634, encoded by Slc25a20.
- l-carnitine + 7z-hexadecenoyl coenzyme a <-> CoA + trans-hexadec-2-enoyl carnitine in the mitochondrion. Carnitine O-Acetyltransferase, encoded by Crat or Cpt2.
- l-carnitine [cytosol] + heptadecanoyl carnitine [mitochondrion] <-> l-carnitine [mitochondrion] + heptadecanoyl carnitine [cytosol]. HMR 2644, encoded by Slc25a20.
- l-carnitine [cytosol] + stearoylcarnitine [mitochondrion] <-> l-carnitine [mitochondrion] + stearoylcarnitine [cytosol]. HMR_2655, encoded by Slc25a20.
- l-carnitine + 13z-octadecenoyl coenzyme a <-> CoA + octadecenoyl carnitine in the mitochondrion. Carnitine O-Acetyltransferase, encoded by Crat or Cpt2.
- l-carnitine [mitochondrion] + octadecenoyl carnitine [cytosol] <-> l-carnitine [cytosol] + octadecenoyl carnitine [mitochondrion]. Mitochondrial Carrier (Mc) Tcdb:2.A.29.8.3, encoded by Slc25a20.
- l-carnitine [cytosol] + Vaccenyl carnitine [mitochondrion] <-> l-carnitine [mitochondrion] + Vaccenyl carnitine [cytosol]. HMR 2661, encoded by Slc25a20.
- CoA + Vaccenyl carnitine <-> l-carnitine + cis-vaccenoyl CoA in the mitochondrion. Carnitine O-Acetyltransferase, encoded by Crat or Cpt2.
- l-carnitine [mitochondrion] + elaidic carnitine [cytosol] <-> l-carnitine [cytosol] + elaidic carnitine [mitochondrion]. HMR 2667, encoded by Slc25a20.
- l-carnitine [cytosol] + octadecenoylcarnitine(11) [mitochondrion] <-> l-carnitine [mitochondrion] + octadecenoylcarnitine(11) [cytosol]. HMR 2670, encoded by Slc25a20.
- l-carnitine + 9e-octadecenoic acid <-> CoA + elaidic carnitine in the mitochondrion. Carnitine O-Acetyltransferase, encoded by Crat or Cpt2.
- l-carnitine + (7Z)-octadecenoyl-CoA <-> CoA + octadecenoylcarnitine(11) in the mitochondrion. Carnitine O-Acetyltransferase, encoded by Crat or Cpt2.
- l-carnitine [mitochondrion] + linoelaidyl carnitine [cytosol] <-> l-carnitine [cytosol] + linoelaidyl carnitine [mitochondrion]. HMR 2673, encoded by Slc25a20.
- l-carnitine [cytosol] + nonadecanoylcarnitine [mitochondrion] <-> l-carnitine [mitochondrion] + nonadecanoylcarnitine [cytosol]. HMR 2676, encoded by Slc25a20.
- CoA + nonadecanoylcarnitine <-> l-carnitine + nonadecanoyl coenzyme a in the mitochondrion. Carnitine O-Acetyltransferase, encoded by Crat or Cpt2.
- l-carnitine [cytosol] + arachidyl carnitine [mitochondrion] <-> l-carnitine [mitochondrion] + arachidyl carnitine [cytosol]. HMR 2679, encoded by Slc25a20.
- l-carnitine [cytosol] + eicosenoylcarnitine(7) [mitochondrion] <-> l-carnitine [mitochondrion] + eicosenoylcarnitine(7) [cytosol]. HMR 2682, encoded by Slc25a20.
- l-carnitine + 13z-eicosenoyl coenzyme a <-> CoA + eicosenoylcarnitine(7) in the mitochondrion. Carnitine O-Acetyltransferase, encoded by Crat or Cpt2.
- l-carnitine [cytosol] + eicosenoylcarnitine(9) [mitochondrion] <-> l-carnitine [mitochondrion] + eicosenoylcarnitine(9) [cytosol]. HMR 2685, encoded by Slc25a20.
- l-carnitine + 11z-eicosenoyl coenzyme a <-> CoA + eicosenoylcarnitine(9) in the mitochondrion. Carnitine O-Acetyltransferase, encoded by Crat or Cpt2.
- l-carnitine [cytosol] + eicosenoylcarnitine(11) [mitochondrion] <-> l-carnitine [mitochondrion] + eicosenoylcarnitine(11) [cytosol]. HMR 2688, encoded by Slc25a20.
- l-carnitine + 9z-eicosenoyl coenzyme a <-> CoA + eicosenoylcarnitine(11) in the mitochondrion. Carnitine O-Acetyltransferase, encoded by Crat or Cpt2.
- l-carnitine [mitochondrion] + 8z,11z-eicosadienoylcarnitine [cytosol] <-> l-carnitine [cytosol] + 8z,11z-eicosadienoylcarnitine [mitochondrion]. HMR 2691, encoded by Slc25a20.
- l-carnitine + 8z,11z-eicosadienoyl coenzyme a <-> CoA + 8z,11z-eicosadienoylcarnitine in the mitochondrion. Carnitine O-Acetyltransferase, encoded by Crat or Cpt2.
- l-carnitine [mitochondrion] + 5z,8z,11z-eicosatrienoylcarnitine [cytosol] <-> l-carnitine [cytosol] + 5z,8z,11z-eicosatrienoylcarnitine [mitochondrion]. HMR 2695, encoded by Slc25a20.
- l-carnitine + 5z,8z,11z-eicosatrienoyl coenzyme a <-> CoA + 5z,8z,11z-eicosatrienoylcarnitine in the mitochondrion. Carnitine O-Acetyltransferase, encoded by Crat or Cpt2.
- l-carnitine [cytosol] + heneicosanoylcarnitine [mitochondrion] <-> l-carnitine [mitochondrion] + heneicosanoylcarnitine [cytosol]. HMR 2700, encoded by Slc25a20.
- CoA + heneicosanoylcarnitine <-> l-carnitine + heneicosanoyl coenzyme a in the mitochondrion. Carnitine O-Acetyltransferase, encoded by Crat or Cpt2.
- l-carnitine [cytosol] + docosanoylcarnitine [mitochondrion] <-> l-carnitine [mitochondrion] + docosanoylcarnitine [cytosol]. HMR 2703, encoded by Slc25a20.
- CoA + docosanoylcarnitine <-> l-carnitine + docosanoyl coenzyme a in the mitochondrion. Carnitine O-Acetyltransferase, encoded by Crat or Cpt2.
- l-carnitine [cytosol] + docosenoylcarnitine [mitochondrion] <-> l-carnitine [mitochondrion] + docosenoylcarnitine [cytosol]. HMR 2706, encoded by Slc25a20.
- l-carnitine + Docosenoyl-CoA <-> CoA + docosenoylcarnitine in the mitochondrion. Carnitine O-Acetyltransferase, encoded by Crat or Cpt2.
- l-carnitine [cytosol] + docosenoylcarnitine(11) [mitochondrion] <-> l-carnitine [mitochondrion] + docosenoylcarnitine(11) [cytosol]. HMR 2709, encoded by Slc25a20.
- l-carnitine + 11z-docosenoyl coenzyme a <-> CoA + docosenoylcarnitine(11) in the mitochondrion. Carnitine O-Acetyltransferase, encoded by Crat or Cpt2.
- l-carnitine [cytosol] + octadecatrienoylcarnitine [mitochondrion] <-> l-carnitine [mitochondrion] + octadecatrienoylcarnitine [cytosol]. HMR 2712, encoded by Slc25a20.
- CoA + octadecatrienoylcarnitine <-> l-carnitine + (9Z,12Z,15Z-Octadecatrienoyl) coenzyme A in the mitochondrion. Carnitine O-Acetyltransferase, encoded by Crat or Cpt2.
- l-carnitine [mitochondrion] + stearidonyl carnitine [cytosol] <-> l-carnitine [cytosol] + stearidonyl carnitine [mitochondrion]. HMR 2715, encoded by Slc25a20.
- l-carnitine [mitochondrion] + eicosatetranoyl carnitine [cytosol] <-> l-carnitine [cytosol] + eicosatetranoyl carnitine [mitochondrion]. HMR 2718, encoded by Slc25a20.
- l-carnitine [mitochondrion] + O-timnodonyl-L-carnitine [cytosol] <-> l-carnitine [cytosol] + O-timnodonyl-L-carnitine [mitochondrion]. HMR 2722, encoded by Slc25a20.
- l-carnitine [mitochondrion] + clupanodonyl carnitine [cytosol] <-> l-carnitine [cytosol] + clupanodonyl carnitine [mitochondrion]. HMR 2727, encoded by Slc25a20.
- l-carnitine [cytosol] + cervonyl carnitine [mitochondrion] <-> l-carnitine [mitochondrion] + cervonyl carnitine [cytosol]. HMR 2731, encoded by Slc25a20.
- l-carnitine [mitochondrion] + 11z,14z,17z-eicosatrienoylcarnitine [cytosol] <-> l-carnitine [cytosol] + 11z,14z,17z-eicosatrienoylcarnitine [mitochondrion]. HMR 2734, encoded by Slc25a20.
- l-carnitine + 11z,14z,17z-eicosatrienoyl coenzyme a <-> CoA + 11z,14z,17z-eicosatrienoylcarnitine in the mitochondrion. Carnitine O-Acetyltransferase, encoded by Crat or Cpt2.
- l-carnitine [mitochondrion] + 13z,16z,19z-docosatrienoylcarnitine [cytosol] <-> l-carnitine [cytosol] + 13z,16z,19z-docosatrienoylcarnitine [mitochondrion]. HMR 2737, encoded by Slc25a20.
- l-carnitine + 13z,16z,19z-docosatrienoyl coenzyme a <-> CoA + 13z,16z,19z-docosatrienoylcarnitine in the mitochondrion. Carnitine O-Acetyltransferase, encoded by Crat or Cpt2.
- l-carnitine [mitochondrion] + 10z,13z,16z,19z-docosatetraenoylcarnitine [cytosol] <-> l-carnitine [cytosol] + 10z,13z,16z,19z-docosatetraenoylcarnitine [mitochondrion]. HMR 2740, encoded by Slc25a20.
- l-carnitine + 10z,13z,16z,19z-docosatetraenoyl coenzyme a <-> CoA + 10z,13z,16z,19z-docosatetraenoylcarnitine in the mitochondrion. Carnitine O-Acetyltransferase, encoded by Crat or Cpt2.
- l-carnitine [cytosol] + linoleyl carnitine [mitochondrion] <-> l-carnitine [mitochondrion] + linoleyl carnitine [cytosol]. HMR_2744, encoded by Slc25a20.
- l-carnitine [cytosol] + gamma-linolenyl carnitine [mitochondrion] <-> l-carnitine [mitochondrion] + gamma-linolenyl carnitine [cytosol]. HMR_2748, encoded by Slc25a20.
- l-carnitine [cytosol] + O-dihomo-gamma-linolenyl-L-carnitine [mitochondrion] <-> l-carnitine [mitochondrion] + O-dihomo-gamma-linolenyl-L-carnitine [cytosol]. HMR 2753, encoded by Slc25a20.
- l-carnitine [cytosol] + c20:4 carnitine [mitochondrion] <-> l-carnitine [mitochondrion] + c20:4 carnitine [cytosol]. HMR 2757, encoded by Slc25a20.
- l-carnitine [cytosol] + Docosa-4,7,10,13,16-pentaenoyl carnitine [mitochondrion] <-> l-carnitine [mitochondrion] + Docosa-4,7,10,13,16-pentaenoyl carnitine [cytosol]. HMR 2760, encoded by Slc25a20.
- l-carnitine [mitochondrion] + 10z,13z,16z-docosatrienoylcarnitine [cytosol] <-> l-carnitine [cytosol] + 10z,13z,16z-docosatrienoylcarnitine [mitochondrion]. HMR 2775, encoded by Slc25a20.
- l-carnitine + 10z,13z,16z-docosatrienoyl coenzyme a <-> CoA + 10z,13z,16z-docosatrienoylcarnitine in the mitochondrion. Carnitine O-Acetyltransferase, encoded by Crat or Cpt2.
- l-carnitine [cytosol] + c20:4 carnitine [peroxisome] -> l-carnitine [peroxisome] + c20:4 carnitine [cytosol]. carnitine/acyl carnitine translocase, peroxisome, no gene assigned.
- l-carnitine [mitochondrion] + octanoyl carnitine [cytosol] <-> l-carnitine [cytosol] + octanoyl carnitine [mitochondrion]. Mitochondrial Carrier (Mc) Tcdb:2.A.29.8.3, encoded by Slc25a20.
- l-carnitine [mitochondrion] + L-Palmitoylcarnitine [cytosol] <-> l-carnitine [cytosol] + L-Palmitoylcarnitine [mitochondrion]. Mitochondrial Carrier (Mc) Tcdb:2.A.29.8.3, encoded by Slc25a20.
- l-carnitine [mitochondrion] + propionyl-carnitine [cytosol] <-> l-carnitine [cytosol] + propionyl-carnitine [mitochondrion]. Mitochondrial Carrier (Mc) Tcdb:2.A.29.8.3, encoded by Slc25a20.
- butyryl carnitine [cytosol] + l-carnitine [mitochondrion] <-> l-carnitine [cytosol] + butyryl carnitine [mitochondrion]. Mitochondrial Carrier (Mc) Tcdb:2.A.29.8.3, encoded by Slc25a20.
- H+ [cytosol] + acetate [cytosol] <-> H+ [mitochondrion] + acetate [mitochondrion]. acetate mitochondrial transport via proton symport, encoded by Slc16a1.
- adenosine [cytosol] <-> adenosine [mitochondrion]. adenosine facilated transport in mitochondria, encoded by LOC100754792.
- s-adenosyl-l-homocysteine [mitochondrion] <-> s-adenosyl-l-homocysteine [cytosol]. diffusion of S-Adenosyl-L-homocysteine, no gene assigned.
- s-adenosyl-l-methionine [cytosol] + s-adenosyl-l-homocysteine [mitochondrion] <-> s-adenosyl-l-homocysteine [cytosol] + s-adenosyl-l-methionine [mitochondrion]. S-Adenosyl-L-methionine reversible transport, mitochondrial, encoded by Slc25a26.
- s-adenosyl-l-methionine [cytosol] <-> s-adenosyl-l-methionine [mitochondrion]. diffusion of S-Adenosyl-L-methionine, encoded by Slc25a26.
- l-asparagine [cytosol] -> l-asparagine [mitochondrion]. L-asparagine transport, mitochondrial, no gene assigned.
- adp c10h12n5o10p2 [cytosol] + atp c10h12n5o13p3 [mitochondrion] -> atp c10h12n5o13p3 [cytosol] + adp c10h12n5o10p2 [mitochondrion]. ADP/ATP transporter, mitochondrial (EC 2.7.4.6), encoded by Slc25a31 or Slc25a5 or Slc25a4 or Slc25a42 or LOC100761654.
- H+ [cytosol] + (r)-3-hydroxybutanoate [cytosol] <-> H+ [mitochondrion] + (r)-3-hydroxybutanoate [mitochondrion]. (R)-3-Hydroxybutanoate mitochondrial transport via H+ symport, no gene assigned.
- nicotinamide [mitochondrion] <-> nicotinamide [extracellular space]. BiGGEx08, encoded by Abcc4 or Abcc5.
- H+ [cytosol] + butyrate (n-c4:0) [cytosol] <-> H+ [mitochondrion] + butyrate (n-c4:0) [mitochondrion]. Butyrate mitochondrial transport via proton symport, reversible, encoded by Slc16a1.
- H+ [mitochondrion] + choline c5h14no [cytosol] <-> H+ [cytosol] + choline c5h14no [mitochondrion]. choline transport via diffusion (cytosol to mitochondria), encoded by Slc44a1.
- chsterol c [lysosome] <-> chsterol c [mitochondrion]. cholesterol intracellular transport, encoded by Stard3.
- chsterol c [endoplasmic reticulum] <-> chsterol c [mitochondrion]. cholesterol intracellular transport, encoded by Stard3.
- chsterol c [cytosol] <-> chsterol c [mitochondrion]. cholesterol intracellular transport, encoded by Stard3.
- ctp c9h12n3o14p3 [cytosol] <-> ctp c9h12n3o14p3 [mitochondrion]. CTP diffusion in mitochondrion, encoded by Slc25a36.
- cytidine [cytosol] <-> cytidine [mitochondrion]. cytidine facilated transport in mitochondria, encoded by LOC100754792.
- Diacylglycerol [cytosol] -> Diacylglycerol [mitochondrion]. diacylglycerol mitochondrion transport, encoded by LOC100765800 or LOC100766093.
- deoxycytidine [cytosol] <-> deoxycytidine [mitochondrion]. deoxycytidine facilated transport in mitochondria, encoded by LOC100754792.
- all trans decaprenyl diphosphate [cytosol] <-> all trans decaprenyl diphosphate [mitochondrion]. lipid, flip-flop intracellular transport, no gene assigned.
- deoxyguanosine [cytosol] <-> deoxyguanosine [mitochondrion]. deoyguanosine transport in mitochondria, no gene assigned.
- H+ [cytosol] + (r)-lactate [cytosol] <-> H+ [mitochondrion] + (r)-lactate [mitochondrion]. D-lactate transport, mitochondrial, encoded by Slc16a1.
- adp c10h12n5o10p2 [mitochondrion] + datp c10h12n5o12p3 [cytosol] -> adp c10h12n5o10p2 [cytosol] + datp c10h12n5o12p3 [mitochondrion]. dATP transport via ADP antiport, encoded by Slc25a19.
- atp c10h12n5o13p3 [mitochondrion] + datp c10h12n5o12p3 [cytosol] -> atp c10h12n5o13p3 [cytosol] + datp c10h12n5o12p3 [mitochondrion]. dATP transport via ATP antiport, encoded by Slc25a19.
- adp c10h12n5o10p2 [mitochondrion] + dutp c9h11n2o14p3 [cytosol] -> adp c10h12n5o10p2 [cytosol] + dutp c9h11n2o14p3 [mitochondrion]. dUTP transport via ADP antiport, encoded by Slc25a19.
- atp c10h12n5o13p3 [mitochondrion] + dutp c9h11n2o14p3 [cytosol] -> atp c10h12n5o13p3 [cytosol] + dutp c9h11n2o14p3 [mitochondrion]. dUTP transport via ATP antiport, encoded by Slc25a19.
- atp c10h12n5o13p3 [mitochondrion] + dttp c10h13n2o14p3 [cytosol] -> atp c10h12n5o13p3 [cytosol] + dttp c10h13n2o14p3 [mitochondrion]. dTTP transport via ATP antiport, encoded by Slc25a19.
- adp c10h12n5o10p2 [mitochondrion] + dttp c10h13n2o14p3 [cytosol] -> adp c10h12n5o10p2 [cytosol] + dttp c10h13n2o14p3 [mitochondrion]. dTTP transport via ADP antiport, encoded by Slc25a19.
- adp c10h12n5o10p2 [mitochondrion] + dctp c9h12n3o13p3 [cytosol] -> adp c10h12n5o10p2 [cytosol] + dctp c9h12n3o13p3 [mitochondrion]. dCTP transport via ADP antiport, encoded by Slc25a19.
- atp c10h12n5o13p3 [mitochondrion] + dctp c9h12n3o13p3 [cytosol] -> atp c10h12n5o13p3 [cytosol] + dctp c9h12n3o13p3 [mitochondrion]. dCTP transport via ATP antiport, encoded by Slc25a19.
- atp c10h12n5o13p3 [mitochondrion] + dgtp c10h12n5o13p3 [cytosol] -> atp c10h12n5o13p3 [cytosol] + dgtp c10h12n5o13p3 [mitochondrion]. dGTP transport via ATP antiport, encoded by Slc25a19.
- adp c10h12n5o10p2 [mitochondrion] + dgtp c10h12n5o13p3 [cytosol] -> adp c10h12n5o10p2 [cytosol] + dgtp c10h12n5o13p3 [mitochondrion]. dGTP transport via ADP antiport, encoded by Slc25a19.
- H+ [cytosol] + iron (fe2+) [cytosol] -> H+ [mitochondrion] + iron (fe2+) [mitochondrion]. iron (II) transport, encoded by Slc25a37 or Slc25a28.
- formate [mitochondrion] <-> formate [cytosol]. formate mitochondrial transport, no gene assigned.
- fumarate [cytosol] + sulfite [mitochondrion] <-> sulfite [cytosol] + fumarate [mitochondrion]. Fumarate:sulfite antiport, mitochondrial, encoded by Slc25a10.
- fumarate [cytosol] + sulfate [mitochondrion] <-> sulfate [cytosol] + fumarate [mitochondrion]. Fumarate:sulfate antiport, mitochondrial, encoded by Slc25a10.
- fumarate [cytosol] + phosphate [mitochondrion] <-> phosphate [cytosol] + fumarate [mitochondrion]. fumarate transport, mitochondrial, encoded by Slc25a10.
- fumarate [cytosol] + thiosulfate [mitochondrion] <-> fumarate [mitochondrion] + thiosulfate [cytosol]. Fumarate:thiosulfate antiport, mitochondrial, encoded by Slc25a10.
- fumarate [cytosol] + succinate [mitochondrion] <-> succinate [cytosol] + fumarate [mitochondrion]. Dicarboxylate/tricarboxylate carrier (fum:succ), mitochondrial, encoded by Slc25a10.
- fumarate [cytosol] + (s)-malate(2-) [mitochondrion] <-> (s)-malate(2-) [cytosol] + fumarate [mitochondrion]. Dicarboxylate/tricarboxylate carrier (fum:mal-L), mitochondrial, encoded by Slc25a10.
- 2-oxoglutarate [mitochondrion] + (s)-malate(2-) [cytosol] <-> 2-oxoglutarate [cytosol] + (s)-malate(2-) [mitochondrion]. alpha-ketoglutarate/malate transporter, encoded by Slc25a11 or Slc25a10.
- 2-oxoglutarate [cytosol] + cis-aconitate [mitochondrion] <-> 2-oxoglutarate [mitochondrion] + cis-aconitate [cytosol]. Mitochondrial Carrier (MC) TCDB:2.A.29.7.2, encoded by Slc25a1.
- cis-aconitate [cytosol] + citrate [mitochondrion] <-> citrate [cytosol] + cis-aconitate [mitochondrion]. Mitochondrial Carrier (MC) TCDB:2.A.29.7.2, encoded by Slc25a1.
- cis-aconitate [cytosol] + isocitrate [mitochondrion] <-> cis-aconitate [mitochondrion] + isocitrate [cytosol]. Mitochondrial Carrier (MC) TCDB:2.A.29.7.2, encoded by Slc25a1.
- cis-aconitate [mitochondrion] + (s)-malate(2-) [cytosol] <-> cis-aconitate [cytosol] + (s)-malate(2-) [mitochondrion]. Mitochondrial Carrier (MC) TCDB:2.A.29.7.2, encoded by Slc25a1.
- cis-aconitate [mitochondrion] + oxalate [cytosol] <-> cis-aconitate [cytosol] + oxalate [mitochondrion]. Mitochondrial Carrier (MC) TCDB:2.A.29.7.2, encoded by Slc25a1.
- cis-aconitate [mitochondrion] + phosphoenolpyruvate [cytosol] <-> cis-aconitate [cytosol] + phosphoenolpyruvate [mitochondrion]. Mitochondrial Carrier (MC) TCDB:2.A.29.7.2, encoded by Slc25a1.
- succinate [cytosol] + cis-aconitate [mitochondrion] <-> succinate [mitochondrion] + cis-aconitate [cytosol]. Mitochondrial Carrier (MC) TCDB:2.A.29.7.2, encoded by Slc25a1.
- succinate [cytosol] + phosphate [mitochondrion] <-> phosphate [cytosol] + succinate [mitochondrion]. succinate transport, mitochondrial, encoded by Slc25a10.
- 2-oxoglutarate [cytosol] + succinate [mitochondrion] <-> 2-oxoglutarate [mitochondrion] + succinate [cytosol]. Dicarboxylate/tricarboxylate carrier (akg:succ), mitochondrial, encoded by Slc25a10.
- 2-oxoglutarate [cytosol] + citrate [mitochondrion] <-> 2-oxoglutarate [mitochondrion] + citrate [cytosol]. Mitochondrial Carrier (MC) TCDB:2.A.29.7.2, encoded by Slc25a1.
- 2-oxoglutarate [cytosol] + cis-aconitate(3-); (1z)-prop-1-ene-1,2,3-tricarboxylat [mitochondrion] <-> 2-oxoglutarate [mitochondrion] + cis-aconitate(3-); (1z)-prop-1-ene-1,2,3-tricarboxylat [cytosol]. Mitochondrial Carrier (MC) TCDB:2.A.29.7.2, encoded by Slc25a1.
- citrate [mitochondrion] + cis-aconitate(3-); (1z)-prop-1-ene-1,2,3-tricarboxylat [cytosol] <-> citrate [cytosol] + cis-aconitate(3-); (1z)-prop-1-ene-1,2,3-tricarboxylat [mitochondrion]. Mitochondrial Carrier (MC) TCDB:2.A.29.7.2, encoded by Slc25a1.
- succinate [cytosol] + cis-aconitate(3-); (1z)-prop-1-ene-1,2,3-tricarboxylat [mitochondrion] <-> succinate [mitochondrion] + cis-aconitate(3-); (1z)-prop-1-ene-1,2,3-tricarboxylat [cytosol]. Mitochondrial Carrier (MC) TCDB:2.A.29.7.2, encoded by Slc25a1.
- (s)-malate(2-) [cytosol] + cis-aconitate(3-); (1z)-prop-1-ene-1,2,3-tricarboxylat [mitochondrion] <-> (s)-malate(2-) [mitochondrion] + cis-aconitate(3-); (1z)-prop-1-ene-1,2,3-tricarboxylat [cytosol]. Mitochondrial Carrier (MC) TCDB:2.A.29.7.2, encoded by Slc25a1.
- oxalate [cytosol] + cis-aconitate(3-); (1z)-prop-1-ene-1,2,3-tricarboxylat [mitochondrion] <-> oxalate [mitochondrion] + cis-aconitate(3-); (1z)-prop-1-ene-1,2,3-tricarboxylat [cytosol]. Mitochondrial Carrier (MC) TCDB:2.A.29.7.2, encoded by Slc25a1.
- H+ [cytosol] + 2-oxoglutarate [mitochondrion] + cis-aconitate(3-); (1z)-prop-1-ene-1,2,3-tricarboxylat [cytosol] -> H+ [mitochondrion] + 2-oxoglutarate [cytosol] + cis-aconitate(3-); (1z)-prop-1-ene-1,2,3-tricarboxylat [mitochondrion]. Mitochondrial Carrier (MC) TCDB:2.A.29.7.2, encoded by Slc25a1.
- phosphoenolpyruvate [cytosol] + cis-aconitate(3-); (1z)-prop-1-ene-1,2,3-tricarboxylat [mitochondrion] <-> phosphoenolpyruvate [mitochondrion] + cis-aconitate(3-); (1z)-prop-1-ene-1,2,3-tricarboxylat [cytosol]. Mitochondrial Carrier (MC) TCDB:2.A.29.7.2, encoded by Slc25a1.
- H+ [cytosol] + succinate [mitochondrion] + cis-aconitate(3-); (1z)-prop-1-ene-1,2,3-tricarboxylat [cytosol] -> H+ [mitochondrion] + succinate [cytosol] + cis-aconitate(3-); (1z)-prop-1-ene-1,2,3-tricarboxylat [mitochondrion]. Mitochondrial Carrier (MC) TCDB:2.A.29.7.2, encoded by Slc25a1.
- succinate [cytosol] + sulfate [mitochondrion] <-> succinate [mitochondrion] + sulfate [cytosol]. Mitochondrial Carrier (MC) TCDB:2.A.29.2.2, encoded by Slc25a10.
- sulfate [mitochondrion] + (s)-malate(2-) [cytosol] <-> sulfate [cytosol] + (s)-malate(2-) [mitochondrion]. Malate:sulfate antiport, mitochondrial, encoded by Slc25a10.